A KEGG organism pathway
Organism: Colobus angolensis palliatus (Angola colobus) (Eukaryotes > Animals > Mammals > Primates)
The steps and any description are KEGG's general ones. This genome's genes are matched to them by orthology.

Reaction sequence 1
(1) Glycine => 5-Aminolevulinate. Succinyl-CoA + Glycine <=> 5-Aminolevulinate + CoA + CO2 (R00830, EC 2.3.1.37). Catalysed by 5-aminolevulinate synthase: ALAS2 (105505820), ALAS1 (105523847).
(2) 5-Aminolevulinate => Porphobilinogen. 2 5-Aminolevulinate <=> Porphobilinogen + 2 H2O (R00036, EC 4.2.1.24). Catalysed by porphobilinogen synthase: ALAD (105517568).
(3) Porphobilinogen => Hydroxymethylbilane. 4 Porphobilinogen + H2O <=> Hydroxymethylbilane + 4 Ammonia (R00084, EC 2.5.1.61). Catalysed by hydroxymethylbilane synthase: HMBS (105501114).
(4) Hydroxymethylbilane => Uroporphyrinogen III. Hydroxymethylbilane <=> Uroporphyrinogen III + H2O (R03165, EC 4.2.1.75). Catalysed by uroporphyrinogen-III synthase: UROS (105503328).
(5) Uroporphyrinogen III => Coproporphyrinogen III. Uroporphyrinogen III <=> Coproporphyrinogen III + 4 CO2 (R03197, EC 4.1.1.37). Catalysed by uroporphyrinogen decarboxylase: UROD (105514708).
(6) Coproporphyrinogen III => Protoporphyrinogen IX. Coproporphyrinogen III + Oxygen <=> Protoporphyrinogen IX + 2 CO2 + 2 H2O (R03220, EC 1.3.3.3). Catalysed by coproporphyrinogen III oxidase: CPOX (105501631).
(7) Protoporphyrinogen IX => Protoporphyrin. Protoporphyrinogen IX + 3 Oxygen <=> Protoporphyrin + 3 Hydrogen peroxide (R03222, EC 1.3.3.4). Catalysed by protoporphyrinogen/coproporphyrinogen III oxidase: PPOX (105522941).
(8) Protoporphyrin => Heme. Protoporphyrin + Fe2+ <=> Heme + 2 H+ (R00310, EC 4.98.1.1). Catalysed by protoporphyrin/coproporphyrin ferrochelatase: FECH (105516899).

Reaction sequence 2
(1) L-Tryptophan => L-Formylkynurenine. L-Tryptophan + Oxygen <=> L-Formylkynurenine (R00678, EC 1.13.11.11, 1.13.11.52). Catalysed by tryptophan 2,3-dioxygenase: TDO2 (105524453); indoleamine 2,3-dioxygenase: IDO1 (105525140), IDO2 (105525203).
(2) L-Formylkynurenine => L-Kynurenine. L-Formylkynurenine + H2O <=> Formate + L-Kynurenine (R01959, EC 3.5.1.9). Catalysed by arylformamidase: AFMID (105521018).
(3) L-Kynurenine => 3-Hydroxy-L-kynurenine. L-Kynurenine + Oxygen + NADPH + H+ <=> 3-Hydroxy-L-kynurenine + NADP+ + H2O (R01960, EC 1.14.13.9). Catalysed by kynurenine 3-monooxygenase: KMO (105521483).
(4) 3-Hydroxy-L-kynurenine => 3-Hydroxyanthranilate. 3-Hydroxy-L-kynurenine + H2O <=> 3-Hydroxyanthranilate + L-Alanine (R02668, EC 3.7.1.3). Catalysed by kynureninase: KYNU (105507262).
(5) 3-Hydroxyanthranilate => 2-Amino-3-carboxymuconate semialdehyde. 3-Hydroxyanthranilate + Oxygen <=> 2-Amino-3-carboxymuconate semialdehyde (R02665, EC 1.13.11.6). Catalysed by 3-hydroxyanthranilate 3,4-dioxygenase: HAAO (105507428).
(6) 2-Amino-3-carboxymuconate semialdehyde => Quinolinate. Quinolinate + H2O <=> 2-Amino-3-carboxymuconate semialdehyde (R04293). Non-enzymatic.
(7) Quinolinate => Nicotinate D-ribonucleotide. Nicotinate D-ribonucleotide + Diphosphate + CO2 <=> Quinolinate + 5-Phospho-alpha-D-ribose 1-diphosphate (R03348, EC 2.4.2.19). Catalysed by nicotinate-nucleotide pyrophosphorylase (carboxylating): QPRT (105505664).
(8) Nicotinate D-ribonucleotide => Deamino-NAD+. ATP + Nicotinate D-ribonucleotide <=> Diphosphate + Deamino-NAD+ (R03005, EC 2.7.7.1, 2.7.7.18). Catalysed by nicotinamide mononucleotide adenylyltransferase: NMNAT2 (105501364), NMNAT1 (105507380), NMNAT3 (105523322).
(9) Deamino-NAD+ => NAD+. ATP + Deamino-NAD+ + L-Glutamine + H2O <=> AMP + Diphosphate + NAD+ + L-Glutamate (R00257, EC 6.3.5.1). Catalysed by NAD+ synthase (glutamine-hydrolysing): NADSYN1 (105503254).

Reaction sequence 3 (genes listed for only part of it)
(1) 4-Hydroxybenzoate + all-trans-Polyprenyl diphosphate => 4-Hydroxy-3-polyprenylbenzoate. all-trans-Polyprenyl diphosphate + 4-Hydroxybenzoate <=> 4-Hydroxy-3-polyprenylbenzoate + Diphosphate (R05000, EC 2.5.1.39). Catalysed by 4-hydroxybenzoate polyprenyltransferase: COQ2 (105511608).
(2) 4-Hydroxy-3-polyprenylbenzoate => 3,4-Dihydroxy-5-polyprenylbenzoate. 4-Hydroxy-3-polyprenylbenzoate + 2 Reduced [2Fe-2S] ferredoxin + Oxygen + 2 H+ <=> 3,4-Dihydroxy-5-polyprenylbenzoate + 2 Oxidized [2Fe-2S] ferredoxin + H2O (R08770, EC 1.14.15.45). Catalysed by 4-hydroxy-3-polyprenylbenzoate 5-hydroxylase / 2-methoxy-6-polyprenylphenol 4-hydroxylase: COQ6 (105517319).
(3) 3,4-Dihydroxy-5-polyprenylbenzoate => 3-Methoxy-4-hydroxy-5-polyprenylbenzoate. 3,4-Dihydroxy-5-polyprenylbenzoate + S-Adenosyl-L-methionine <=> 3-Methoxy-4-hydroxy-5-polyprenylbenzoate + S-Adenosyl-L-homocysteine (R08771, EC 2.1.1.114). Catalysed by polyprenyldihydroxybenzoate methyltransferase / 3-demethylubiquinol 3-O-methyltransferase: COQ3 (105522065).
(4) 3-Methoxy-4-hydroxy-5-polyprenylbenzoate => 2-Polyprenyl-6-methoxyphenol. 3-Methoxy-4-hydroxy-5-polyprenylbenzoate <=> 2-Polyprenyl-6-methoxyphenol + CO2 (R08772, EC 4.1.1.130). Catalysed by 4-hydroxy-3-methoxy-5-polyprenylbenzoate decarboxylase: COQ4 (105504164), 105517491.
(5) 2-Polyprenyl-6-methoxyphenol => 2-Methoxy-6-all-trans-polyprenyl-1,4-benzoquinol. 2-Polyprenyl-6-methoxyphenol + 2 Reduced [2Fe-2S] ferredoxin + Oxygen + 2 H+ <=> 2-Methoxy-6-all-trans-polyprenyl-1,4-benzoquinol + 2 Oxidized [2Fe-2S] ferredoxin + H2O (R13426, EC 1.14.15.46). Catalysed by 4-hydroxy-3-polyprenylbenzoate 5-hydroxylase / 2-methoxy-6-polyprenylphenol 4-hydroxylase: COQ6.
(6) 2-Methoxy-6-all-trans-polyprenyl-1,4-benzoquinol => 5-Methoxy-2-methyl-3-(all-trans-polyprenyl)benzene-1,4-diol. S-Adenosyl-L-methionine + 2-Methoxy-6-all-trans-polyprenyl-1,4-benzoquinol <=> S-Adenosyl-L-homocysteine + 5-Methoxy-2-methyl-3-(all-trans-polyprenyl)benzene-1,4-diol (R09737, EC 2.1.1.201). Catalysed by 2-methoxy-6-polyprenyl-1,4-benzoquinol methylase: COQ5 (105516400).
(7) 5-Methoxy-2-methyl-3-(all-trans-polyprenyl)benzene-1,4-diol => 2-Polyprenyl-3-methyl-6-methoxy-1,4-benzoquinone. Reaction R13456. No gene is listed for this step.
(8) 2-Polyprenyl-3-methyl-6-methoxy-1,4-benzoquinone => 2-Polyprenyl-3-methyl-5-hydroxy-6-methoxy-1,4-benzoquinone. 2-Polyprenyl-3-methyl-6-methoxy-1,4-benzoquinone + NADH + Oxygen <=> 2-Polyprenyl-3-methyl-5-hydroxy-6-methoxy-1,4-benzoquinone + NAD+ + H2O (R13408, EC 1.14.13.253). Catalysed by 3-demethoxyubiquinone 3-hydroxylase (NADH): COQ7 (105526551).
(9) 2-Polyprenyl-3-methyl-5-hydroxy-6-methoxy-1,4-benzoquinone => Ubiquinone. 2-Polyprenyl-3-methyl-5-hydroxy-6-methoxy-1,4-benzoquinone + S-Adenosyl-L-methionine <=> Ubiquinone + S-Adenosyl-L-homocysteine (R08781, EC 2.1.1.64). Catalysed by polyprenyldihydroxybenzoate methyltransferase / 3-demethylubiquinol 3-O-methyltransferase: COQ3.

Reaction sequence 4
(1) IMP => N6-(1,2-Dicarboxyethyl)-AMP. GTP + IMP + L-Aspartate <=> GDP + Orthophosphate + N6-(1,2-Dicarboxyethyl)-AMP (R01135, EC 6.3.4.4). Catalysed by adenylosuccinate synthase: ADSS1 (105518416), ADSS2 (105521503).
(2) N6-(1,2-Dicarboxyethyl)-AMP => AMP. N6-(1,2-Dicarboxyethyl)-AMP <=> Fumarate + AMP (R01083, EC 4.3.2.2). Catalysed by adenylosuccinate lyase: ADSL (105527744).
(3) AMP => ADP. ATP + AMP <=> 2 ADP (R00127, EC 2.7.4.3). Catalysed by adenylate kinase: AK8 (105503994), AK1 (105504066), AK4 (105510806), AK7 (105518485), AK5 (105519712), AK2 (105521256), 105522696; adenylate kinase: AK6 (105524164). Alternatively: Nucleoside triphosphate + AMP <=> NDP + ADP (R00333, EC 2.7.4.10). Catalysed by nucleoside-triphosphate--adenylate kinase: AK3 (105508464).
(4) ADP => ATP. ATP + NDP <=> ADP + Nucleoside triphosphate (R00331, EC 2.7.4.6). Catalysed by nucleoside-diphosphate kinase: NME7 (105505560), 105507198, NME6 (105509742), NME3 (105522886), 105524636, NME4 (105524710), 105527449.

Reaction sequence 5
(1) UMP <=> UDP. ATP + UMP <=> ADP + UDP (R00158, EC 2.7.4.14). Catalysed by UMP-CMP kinase: CMPK1 (105500728); UMP-CMP kinase 2, mitochondrial: CMPK2 (105525380).
(2) UDP <=> UTP. ATP + UDP <=> ADP + UTP (R00156, EC 2.7.4.6). Catalysed by nucleoside-diphosphate kinase: NME7, 105507198, NME6, NME3, 105524636, NME4, 105527449.
(3) UTP => CTP. ATP + UTP + Ammonia <=> ADP + Orthophosphate + CTP (R00571, EC 6.3.4.2). Catalysed by CTP synthase: CTPS2 (105510450), CTPS1 (105521139). Alternatively: ATP + UTP + L-Glutamine + H2O <=> ADP + Orthophosphate + CTP + L-Glutamate (R00573, EC 6.3.4.2). Catalysed by CTP synthase: CTPS2, CTPS1.
(4) CTP <=> CDP. ATP + CDP <=> ADP + CTP (R00570, EC 2.7.4.6). Catalysed by nucleoside-diphosphate kinase: NME7, 105507198, NME6, NME3, 105524636, NME4, 105527449.

Reaction sequence 6
(1) Tetrahydrofolate => 5,10-Methylenetetrahydrofolate. 5,10-Methylenetetrahydrofolate + Glycine + H2O <=> Tetrahydrofolate + L-Serine (R00945, EC 2.1.2.1). Catalysed by glycine hydroxymethyltransferase: SHMT2 (105500513), SHMT1 (105525857).
(2) 5,10-Methylenetetrahydrofolate <=> 5,10-Methenyltetrahydrofolate. 5,10-Methylenetetrahydrofolate + NADP+ <=> 5,10-Methenyltetrahydrofolate + NADPH (R01220, EC 1.5.1.5). Catalysed by methylenetetrahydrofolate dehydrogenase (NADP+) / methenyltetrahydrofolate cyclohydrolase / formyltetrahydrofolate synthetase: MTHFD1 (105517339). Alternatively: 5,10-Methylenetetrahydrofolate + NAD+ <=> 5,10-Methenyltetrahydrofolate + NADH (R01218, EC 1.5.1.15). Catalysed by methylenetetrahydrofolate dehydrogenase(NAD+) / 5,10-methenyltetrahydrofolate cyclohydrolase: MTHFD2L (105501299), MTHFD2 (105514640), 105523714.
(3) 5,10-Methenyltetrahydrofolate <=> 10-Formyltetrahydrofolate. 5,10-Methenyltetrahydrofolate + H2O <=> 10-Formyltetrahydrofolate + H+ (R01655, EC 3.5.4.9). Catalysed by methylenetetrahydrofolate dehydrogenase (NADP+) / methenyltetrahydrofolate cyclohydrolase / formyltetrahydrofolate synthetase: MTHFD1; methylenetetrahydrofolate dehydrogenase(NAD+) / 5,10-methenyltetrahydrofolate cyclohydrolase: MTHFD2L, MTHFD2, 105523714.
(4) 10-Formyltetrahydrofolate => Tetrahydrofolate. Tetrahydrofolate + Formate + ATP <=> ADP + Orthophosphate + 10-Formyltetrahydrofolate (R00943, EC 6.3.4.3). Catalysed by methylenetetrahydrofolate dehydrogenase (NADP+) / methenyltetrahydrofolate cyclohydrolase / formyltetrahydrofolate synthetase: MTHFD1; monofunctional C1-tetrahydrofolate synthase, mitochondrial: MTHFD1L (105513029).

Reaction sequence 7
(1) Pantothenate => D-4'-Phosphopantothenate. ATP + Pantothenate <=> ADP + D-4'-Phosphopantothenate (R03018, EC 2.7.1.33). Catalysed by type II pantothenate kinase: PANK2 (105512726), PANK3 (105515820), PANK1 (105515908).
(2) D-4'-Phosphopantothenate => (R)-4'-Phosphopantothenoyl-L-cysteine. ATP + D-4'-Phosphopantothenate + L-Cysteine <=> AMP + Diphosphate + (R)-4'-Phosphopantothenoyl-L-cysteine (R04230, EC 6.3.2.51). Catalysed by phosphopantothenate---cysteine ligase (ATP): PPCS (105513899).
(3) (R)-4'-Phosphopantothenoyl-L-cysteine => Pantetheine 4'-phosphate. (R)-4'-Phosphopantothenoyl-L-cysteine <=> Pantetheine 4'-phosphate + CO2 (R03269, EC 4.1.1.36). Catalysed by phosphopantothenoylcysteine decarboxylase: PPCDC (105505152).
(4) Pantetheine 4'-phosphate => Dephospho-CoA. ATP + Pantetheine 4'-phosphate <=> Diphosphate + Dephospho-CoA (R03035, EC 2.7.7.3). Catalysed by phosphopantetheine adenylyltransferase / dephospho-CoA kinase: COASY (105503000).
(5) Dephospho-CoA => CoA. ATP + Dephospho-CoA <=> ADP + CoA (R00130, EC 2.7.1.24). Catalysed by phosphopantetheine adenylyltransferase / dephospho-CoA kinase: COASY.

Reaction sequence 8
(1) GTP => (8S)-3',8-Cyclo-7,8-dihydroguanosine 5'-triphosphate. GTP + S-Adenosyl-L-methionine + Reduced acceptor <=> (8S)-3',8-Cyclo-7,8-dihydroguanosine 5'-triphosphate + 5'-Deoxyadenosine + L-Methionine + Acceptor (R09394, EC 4.1.99.22). Catalysed by GTP 3',8-cyclase / cyclic pyranopterin monophosphate synthase: MOCS1 (105513420).
(2) (8S)-3',8-Cyclo-7,8-dihydroguanosine 5'-triphosphate => Precursor Z. (8S)-3',8-Cyclo-7,8-dihydroguanosine 5'-triphosphate + H2O <=> Precursor Z + Diphosphate (R11372, EC 4.6.1.17). Catalysed by GTP 3',8-cyclase / cyclic pyranopterin monophosphate synthase: MOCS1.
(3) Precursor Z => Molybdopterin. Precursor Z + 2 Thiocarboxy-[sulfur-carrier protein] <=> Molybdopterin + 2 Sulfur-carrier protein (R09395, EC 2.8.1.12). Catalysed by molybdopterin synthase catalytic subunit: MOCS2 (105509856).
(4) Molybdopterin => Adenylated molybdopterin. ATP + Molybdopterin <=> Diphosphate + Adenylated molybdopterin (R09726, EC 2.7.7.75). Catalysed by gephyrin: GPHN (105517241).
(5) Adenylated molybdopterin => Molybdoenzyme molybdenum cofactor. Adenylated molybdopterin + Molybdate <=> Molybdoenzyme molybdenum cofactor + AMP + H2O (R09735, EC 2.10.1.1). Catalysed by gephyrin: GPHN.

Reaction sequence 9
(1) Octanoyl-[acp] => [Glycine cleavage system H]-N6-octanoyl-L-lysine. Octanoyl-[acp] + Glycine cleavage system H <=> [Glycine cleavage system H]-N6-octanoyl-L-lysine + Acyl-carrier protein (R12428, EC 2.3.1.181). Catalysed by lipoyl(octanoyl) transferase 2: LIPT2 (105511834).
(2) [Glycine cleavage system H]-N6-octanoyl-L-lysine => Dihydrolipoylprotein. [Glycine cleavage system H]-N6-octanoyl-L-lysine + [Fe-S] cluster scaffold protein carrying a [4Fe-4S]2+ cluster + 2 S-Adenosyl-L-methionine + 2 Reduced [2Fe-2S] ferredoxin + 8 H+ <=> Dihydrolipoylprotein + [Fe-S] cluster scaffold protein + 2 Hydrogen sulfide + 4 Fe2+ + 2 L-Methionine + 2 5'-Deoxyadenosine + 2 Oxidized [2Fe-2S] ferredoxin (R12424, EC 2.8.1.8). Catalysed by lipoyl synthase: LIAS (105516777).
(3) Dihydrolipoylprotein => Enzyme N6-(dihydrolipoyl)lysine. Dihydrolipoylprotein + Lipoyl-carrier protein E2 <=> Glycine cleavage system H + Enzyme N6-(dihydrolipoyl)lysine (R12432, EC 2.3.1.204). Catalysed by lipoyltransferase 1: LIPT1 (105522136).

Reaction sequence 10
(1) L-Glutamate => gamma-L-Glutamyl-L-cysteine. ATP + L-Glutamate + L-Cysteine <=> ADP + Orthophosphate + gamma-L-Glutamyl-L-cysteine (R00894, EC 6.3.2.2). Catalysed by glutamate---cysteine ligase catalytic subunit: GCLC (105524810); glutamate---cysteine ligase regulatory subunit: GCLM (105510307).
(2) gamma-L-Glutamyl-L-cysteine => Glutathione. ATP + gamma-L-Glutamyl-L-cysteine + Glycine <=> ADP + Orthophosphate + Glutathione (R00497, EC 6.3.2.3). Catalysed by glutathione synthase: GSS (105502558).

Reaction sequence 11 (genes listed for only part of it)
(1) D-Glucose 1-phosphate => UDP-glucose. UTP + D-Glucose 1-phosphate <=> Diphosphate + UDP-glucose (R00289, EC 2.7.7.9). Catalysed by UTP--glucose-1-phosphate uridylyltransferase: UGP2 (105513655).
(2) UDP-glucose => UDP-glucuronate. UDP-glucose + H2O + 2 NAD+ <=> UDP-glucuronate + 2 NADH + 2 H+ (R00286, EC 1.1.1.22). Catalysed by UDPglucose 6-dehydrogenase: 105512713, UGDH (105516813).
(3) UDP-glucuronate => beta-D-Glucuronoside. UDP-glucuronate + ROH <=> UDP + beta-D-Glucuronoside (R01383, EC 2.4.1.17). Catalysed by glucuronosyltransferase: UGT2A3 (105500445), 105500776, 105500778, 105501230, 105501231, 105501232, 105501234, 105501235, UGT2A1 (105501239), 105501344, 105502936, 105505112, 105518889, 105527722.
(4) beta-D-Glucuronoside => D-Glucuronate. H2O + beta-D-Glucuronoside <=> D-Glucuronate + Alcohol (R01478, EC 3.2.1.31). Catalysed by beta-glucuronidase: 105518950.
(5) D-Glucuronate => L-Gulonate. L-Gulonate + NADP+ <=> D-Glucuronate + NADPH + H+ (R01481, EC 1.1.1.2). Catalysed by alcohol dehydrogenase (NADP+): AKR1A1 (105514843).
(6) L-Gulonate => L-Gulono-1,4-lactone. L-Gulono-1,4-lactone + H2O <=> L-Gulonate (R02933, EC 3.1.1.17). Catalysed by gluconolactonase: RGN (105509462).
(7) L-Gulono-1,4-lactone => Ascorbate. Reaction R03184 then R00647 or R10053. No gene is listed for this step.

Reaction sequence 12
(1) L-Glutamine => Carbamoyl phosphate. 2 ATP + L-Glutamine + HCO3- + H2O <=> 2 ADP + Orthophosphate + L-Glutamate + Carbamoyl phosphate (R00575, EC 6.3.5.5). Catalysed by carbamoyl-phosphate synthase / aspartate carbamoyltransferase / dihydroorotase: CAD (105517363).
(2) Carbamoyl phosphate => N-Carbamoyl-L-aspartate. Carbamoyl phosphate + L-Aspartate <=> Orthophosphate + N-Carbamoyl-L-aspartate (R01397, EC 2.1.3.2). Catalysed by carbamoyl-phosphate synthase / aspartate carbamoyltransferase / dihydroorotase: CAD.
(3) N-Carbamoyl-L-aspartate => (S)-Dihydroorotate. (S)-Dihydroorotate + H2O <=> N-Carbamoyl-L-aspartate (R01993, EC 3.5.2.3). Catalysed by carbamoyl-phosphate synthase / aspartate carbamoyltransferase / dihydroorotase: CAD.
(4) (S)-Dihydroorotate => Orotate. (S)-Dihydroorotate + Quinone <=> Orotate + Hydroquinone (R01868, EC 1.3.5.2). Catalysed by dihydroorotate dehydrogenase: DHODH (105525918).
(5) Orotate + 5-Phospho-alpha-D-ribose 1-diphosphate => Orotidine 5'-phosphate. Orotidine 5'-phosphate + Diphosphate <=> Orotate + 5-Phospho-alpha-D-ribose 1-diphosphate (R01870, EC 2.4.2.10). Catalysed by uridine monophosphate synthetase: UMPS (105517982).
(6) Orotidine 5'-phosphate => UMP. Orotidine 5'-phosphate <=> UMP + CO2 (R00965, EC 4.1.1.23). Catalysed by uridine monophosphate synthetase: UMPS.

Reaction sequence 13 (genes listed for only part of it)
(1) L-Glutamyl-tRNA(Glu) => (S)-4-Amino-5-oxopentanoate. Reaction R04109. No gene is listed for this step.
(2) (S)-4-Amino-5-oxopentanoate => 5-Aminolevulinate. Reaction R02272. No gene is listed for this step.
(3) 5-Aminolevulinate => Porphobilinogen. Reaction R00036 (ALAD), as in step 2 of reaction sequence 1.
(4) Porphobilinogen => Hydroxymethylbilane. Reaction R00084 (HMBS), as in step 3 of reaction sequence 1.
(5) Hydroxymethylbilane => Uroporphyrinogen III. Reaction R03165 (UROS), as in step 4 of reaction sequence 1.
(6) Uroporphyrinogen III => Coproporphyrinogen III. Reaction R03197 (UROD), as in step 5 of reaction sequence 1.
(7) Coproporphyrinogen III => Coproporphyrin III. Coproporphyrinogen III + 3 Oxygen <=> Coproporphyrin III + 3 Hydrogen peroxide (R04178, EC 1.3.3.15). Catalysed by protoporphyrinogen/coproporphyrinogen III oxidase: PPOX.
(8) Coproporphyrin III => Fe-coproporphyrin III. Fe-coproporphyrin III + 2 H+ <=> Coproporphyrin III + Fe2+ (R11329, EC 4.99.1.9). Catalysed by protoporphyrin/coproporphyrin ferrochelatase: FECH.
(9) Fe-coproporphyrin III => Heme. Reaction R11522. No gene is listed for this step.

Reaction sequence 14 (genes listed for only part of it)
(1) L-Aspartate => Iminoaspartate. L-Aspartate + NAD+ <=> Iminoaspartate + NADH + H+ (R07410, EC 1.4.1.21). Catalysed by aspartate dehydrogenase: ASPDH (105514734). Alternatively: L-Aspartate + NADP+ <=> Iminoaspartate + NADPH + H+ (R07407, EC 1.4.1.21). Catalysed by aspartate dehydrogenase: ASPDH.
(2) Iminoaspartate => Quinolinate. Reaction R04292. No gene is listed for this step.
(3) Quinolinate => Nicotinate D-ribonucleotide. Reaction R03348 (QPRT), as in step 7 of reaction sequence 2.
(4) Nicotinate D-ribonucleotide => Deamino-NAD+. Reaction R03005 (NMNAT2, NMNAT1, NMNAT3), as in step 8 of reaction sequence 2.
(5) Deamino-NAD+ => NAD+. Reaction R00257 (NADSYN1), as in step 9 of reaction sequence 2.

Reaction sequence 15
(1) Octanoyl-[acp] => [Lipoyl-carrier protein E2]-N6-octanoyl-L-lysine. Octanoyl-[acp] + Lipoyl-carrier protein E2 <=> [Lipoyl-carrier protein E2]-N6-octanoyl-L-lysine + Acyl-carrier protein (R12427, EC 2.3.1.181). Catalysed by lipoyltransferase 1: LIPT1.
(2) [Lipoyl-carrier protein E2]-N6-octanoyl-L-lysine => Enzyme N6-(dihydrolipoyl)lysine. [Lipoyl-carrier protein E2]-N6-octanoyl-L-lysine + [Fe-S] cluster scaffold protein carrying a [4Fe-4S]2+ cluster + 2 S-Adenosyl-L-methionine + 2 Reduced [2Fe-2S] ferredoxin + 8 H+ <=> Enzyme N6-(dihydrolipoyl)lysine + [Fe-S] cluster scaffold protein + 2 Hydrogen sulfide + 4 Fe2+ + 2 L-Methionine + 2 5'-Deoxyadenosine + 2 Oxidized [2Fe-2S] ferredoxin (R12423, EC 2.8.1.8). Catalysed by lipoyl synthase: LIAS.
(3) From the substrate of step 1: Octanoyl-[acp] => [Glycine cleavage system H]-N6-octanoyl-L-lysine. Reaction R12428 (LIPT2), as in step 1 of reaction sequence 9.
(4) [Glycine cleavage system H]-N6-octanoyl-L-lysine => Dihydrolipoylprotein. Reaction R12424 (LIAS), as in step 2 of reaction sequence 9.

Further reactions
  L-Glutamate => L-Glutamyl-tRNA(Glu). tRNA(Glu) + L-Glutamate + ATP <=> L-Glutamyl-tRNA(Glu) + Diphosphate + AMP (R05578, EC 6.1.1.17). Catalysed by glutamyl-tRNA synthetase: EARS2 (105523501); bifunctional glutamyl/prolyl-tRNA synthetase: EPRS1 (105502793).
  Malonyl-[acp] methyl ester => 3-Ketoglutaryl-[acp] methyl ester. Malonyl-[acp] methyl ester + Malonyl-[acyl-carrier protein] <=> 3-Ketoglutaryl-[acp] methyl ester + CO2 + Acyl-carrier protein (R10115, EC 2.3.1.179). Catalysed by 3-oxoacyl-[acyl-carrier-protein] synthase II: OXSM (105521889).
  Glutaryl-[acp] methyl ester => 3-Ketopimeloyl-[acp] methyl ester. Glutaryl-[acp] methyl ester + Malonyl-[acyl-carrier protein] <=> 3-Ketopimeloyl-[acp] methyl ester + CO2 + Acyl-carrier protein (R10119, EC 2.3.1.179). Catalysed by 3-oxoacyl-[acyl-carrier-protein] synthase II: OXSM.
  Riboflavin => FMN. ATP + Riboflavin <=> ADP + FMN (R00549, EC 2.7.1.26). Catalysed by riboflavin kinase: RFK (105515239).
  FMN => FAD. ATP + FMN <=> Diphosphate + FAD (R00161, EC 2.7.7.2). Catalysed by FAD synthetase: FLAD1 (105502014).
  5-Methoxy-2-methyl-3-(all-trans-polyprenyl)benzene-1,4-diol => 3-Demethylubiquinol. 5-Methoxy-2-methyl-3-(all-trans-polyprenyl)benzene-1,4-diol + Reduced acceptor + Oxygen <=> 3-Demethylubiquinol + Acceptor + H2O (R12067, EC 1.14.99.60). Catalysed by 3-demethoxyubiquinol 3-hydroxylase: COQ7.
  Cob(II)yrinate a,c diamide => Adenosyl cobyrinate a,c diamide. 2 ATP + 2 Cob(II)yrinate a,c diamide + [Reduced NADPH---hemoprotein reductase] <=> 2 Triphosphate + 2 Adenosyl cobyrinate a,c diamide + [Oxidized NADPH---hemoprotein reductase] (R12184, EC 2.5.1.17). Catalysed by cob(I)alamin adenosyltransferase: MMAB (105507607).
  D-Fructose 6-phosphate => D-Mannose 6-phosphate. D-Mannose 6-phosphate <=> D-Fructose 6-phosphate (R00772, EC 5.3.1.8). Catalysed by mannose-6-phosphate isomerase: MPI (105505158).
  D-Mannose 6-phosphate <=> D-Mannose 1-phosphate (R01818, EC 5.4.2.8). Catalysed by phosphomannomutase: PMM1 (105514003), PMM2 (105525660).
  D-Mannose 1-phosphate => GDP-mannose. GTP + D-Mannose 1-phosphate <=> Diphosphate + GDP-mannose (R00885, EC 2.7.7.13). Catalysed by mannose-1-phosphate guanylyltransferase: GMPPA (105504689), GMPPB (105509698).
  Dihydropteroate => Dihydrofolate. ATP + Dihydropteroate + L-Glutamate <=> ADP + Orthophosphate + Dihydrofolate (R02237, EC 6.3.2.17). Catalysed by folylpolyglutamate synthase: FPGS (105504068).
  Dihydrofolate <=> Tetrahydrofolate. Tetrahydrofolate + NAD+ <=> Dihydrofolate + NADH + H+ (R00936, EC 1.5.1.3). Catalysed by dihydrofolate reductase: DHFR2 (105501605), DHFR (105506263), 105526701.
  Dihydrofolate <=> Tetrahydrofolate. Tetrahydrofolate + NADP+ <=> Dihydrofolate + NADPH + H+ (R00939, EC 1.5.1.3). Catalysed by dihydrofolate reductase: DHFR2, DHFR, 105526701.
  2-Oxo-3-hydroxy-4-phosphobutanoate <=> O-Phospho-4-hydroxy-L-threonine. O-Phospho-4-hydroxy-L-threonine + 2-Oxoglutarate <=> 2-Oxo-3-hydroxy-4-phosphobutanoate + L-Glutamate (R05085, EC 2.6.1.52). Catalysed by phosphoserine aminotransferase: 105520741.
  Pyridoxine phosphate => Pyridoxal phosphate. Pyridoxine phosphate + Oxygen <=> Hydrogen peroxide + Pyridoxal phosphate (R00278, EC 1.4.3.5). Catalysed by pyridoxamine 5'-phosphate oxidase: PNPO (105524558).
  Thiamin monophosphate => Thiamine. Thiamin monophosphate + H2O <=> Thiamine + Orthophosphate (R02135, EC 3.1.3.1). Catalysed by alkaline phosphatase: ALPL (105505986), ALPP (105518842), ALPI (105518846).
  Thiamine => Thiamin diphosphate. ATP + Thiamine <=> AMP + Thiamin diphosphate (R00619, EC 2.7.6.2). Catalysed by thiamine pyrophosphokinase: TPK1 (105511276).
  L-Valine <=> 3-Methyl-2-oxobutanoic acid. L-Valine + 2-Oxoglutarate <=> 3-Methyl-2-oxobutanoic acid + L-Glutamate (R01214, EC 2.6.1.42). Catalysed by branched-chain amino acid aminotransferase: BCAT2 (105514794), BCAT1 (105525715).
  3-Aminopropanal => beta-Alanine. 3-Aminopropanal + NAD+ + H2O <=> beta-Alanine + NADH + H+ (R00904, EC 1.2.1.3). Catalysed by aldehyde dehydrogenase (NAD+): ALDH2 (105507919), ALDH1B1 (105509929), ALDH3A2 (105523481).
  7,8-Dihydroneopterin 3'-triphosphate => 7,8-Dihydroneopterin. 7,8-Dihydroneopterin 3'-triphosphate + 3 H2O <=> 7,8-Dihydroneopterin + 3 Orthophosphate (R04620, EC 3.1.3.1). Catalysed by alkaline phosphatase: ALPL, ALPP, ALPI.
  Phylloquinol => Vitamin K1 epoxide. Gla protein + Vitamin K1 epoxide + H2O <=> Gla protein precursor + Phylloquinol + CO2 + Oxygen (R05144, EC 4.1.1.90). Catalysed by vitamin K-dependent gamma-carboxylase: GGCX (105527602).
  Vitamin K1 epoxide => Phylloquinone. Phylloquinone + Oxidized dithiothreitol + H2O <=> Vitamin K1 epoxide + Dithiothreitol (R03511, EC 1.17.4.4). Catalysed by vitamin-K-epoxide reductase (warfarin-sensitive): VKORC1 (105505703), VKORC1L1 (105518960).
  Heme => Heme O. Heme + H2O + trans,trans-Farnesyl diphosphate <=> Heme O + Diphosphate (R07411, EC 2.5.1.141). Catalysed by heme o synthase: 105505410.
  Heme O => Heme A. Heme O + H2O + 2 Acceptor <=> Heme A + 2 Reduced acceptor (R07412, EC 1.17.99.9). Catalysed by heme a synthase: COX15 (105507155).
  GTP => 7,8-Dihydroneopterin 3'-triphosphate. GTP + H2O <=> 7,8-Dihydroneopterin 3'-triphosphate + Formate (R00424, EC 3.5.4.16). Catalysed by GTP cyclohydrolase IA: GCH1 (105525990).
  7,8-Dihydroneopterin 3'-triphosphate => 6-Pyruvoyltetrahydropterin. 7,8-Dihydroneopterin 3'-triphosphate <=> 6-Pyruvoyltetrahydropterin + Triphosphate (R04286, EC 4.2.3.12). Catalysed by 6-pyruvoyltetrahydropterin/6-carboxytetrahydropterin synthase: PTS (105501030).
  6-Pyruvoyltetrahydropterin => Tetrahydrobiopterin. Tetrahydrobiopterin + 2 NADP+ <=> 6-Pyruvoyltetrahydropterin + 2 NADPH + 2 H+ (R08208, EC 1.1.1.153). Catalysed by sepiapterin reductase: SPR (105514246).
  Menaquinol => 2,3-Epoxymenaquinone. 2,3-Epoxymenaquinone + Gla protein + H2O <=> Menaquinol + Gla protein precursor + CO2 + Oxygen (R09991, EC 4.1.1.90). Catalysed by vitamin K-dependent gamma-carboxylase: GGCX.
  2,3-Epoxymenaquinone => Menaquinone. 2,3-Epoxymenaquinone + Dithiothreitol <=> Menaquinone + Oxidized dithiothreitol + H2O (R09992, EC 1.17.4.4). Catalysed by vitamin-K-epoxide reductase (warfarin-sensitive): VKORC1, VKORC1L1.
  NAD+ => NADP+. ATP + NAD+ <=> ADP + NADP+ (R00104, EC 2.7.1.23). Catalysed by NAD+ kinase: NADK (105503946), NADK2 (105513492).
  Dihydrofolate <=> Folate. Dihydrofolate + NAD+ <=> Folate + NADH + H+ (R02235, EC 1.5.1.3). Catalysed by dihydrofolate reductase: DHFR2, DHFR, 105526701.
  Folate => Tetrahydrofolate. Tetrahydrofolate + 2 NAD+ <=> Folate + 2 NADH + 2 H+ (R00937, EC 1.5.1.3). Catalysed by dihydrofolate reductase: DHFR2, DHFR, 105526701.
  Tetrahydrofolate <=> THF-L-glutamate. ATP + Tetrahydrofolate + L-Glutamate <=> ADP + Orthophosphate + THF-L-glutamate (R00942, EC 6.3.2.17). Catalysed by folylpolyglutamate synthase: FPGS.
  Folate => Tetrahydrofolate. Tetrahydrofolate + 2 NADP+ <=> Folate + 2 NADPH + 2 H+ (R00940, EC 1.5.1.3). Catalysed by dihydrofolate reductase: DHFR2, DHFR, 105526701.
  Dihydrofolate <=> Folate. Dihydrofolate + NADP+ <=> Folate + NADPH + H+ (R02236, EC 1.5.1.3). Catalysed by dihydrofolate reductase: DHFR2, DHFR, 105526701.
  Enzyme N6-(dihydrolipoyl)lysine <=> Enzyme N6-(lipoyl)lysine. Enzyme N6-(dihydrolipoyl)lysine + NAD+ <=> Enzyme N6-(lipoyl)lysine + NADH + H+ (R07618, EC 1.8.1.4). Catalysed by dihydrolipoyl dehydrogenase: DLD (105516116).
  beta-Carotene => Retinal. beta-Carotene + Oxygen <=> 2 Retinal (R00032, EC 1.13.11.63). Catalysed by beta-carotene 15,15'-dioxygenase: BCO1 (105511938).
  Pyridoxal <=> Pyridoxal phosphate. Pyridoxal phosphate + H2O <=> Pyridoxal + Orthophosphate (R00173, EC 3.1.3.74). Catalysed by pyridoxal phosphate phosphatase PHOSPHO2: PHOSPHO2 (105514511).
  Pyridoxal <=> Pyridoxal phosphate. ATP + Pyridoxal <=> ADP + Pyridoxal phosphate (R00174, EC 2.7.1.35). Catalysed by pyridoxine kinase: PDXK (105520400).
  L-Methionine => S-Adenosyl-L-methionine. Orthophosphate + Diphosphate + S-Adenosyl-L-methionine <=> ATP + L-Methionine + H2O (R00177, EC 2.5.1.6). Catalysed by S-adenosylmethionine synthetase: MAT2A (105500285), MAT1A (105502570), MAT2B (105515807).
  Nicotinate => Nicotinate D-ribonucleotide. Nicotinate D-ribonucleotide + Diphosphate + ADP + Orthophosphate <=> Nicotinate + 5-Phospho-alpha-D-ribose 1-diphosphate + ATP + H2O + H+ (R01724, EC 6.3.4.21). Catalysed by nicotinate phosphoribosyltransferase: NAPRT (105509113).
  Cob(I)alamin => Cobamide coenzyme. ATP + Cob(I)alamin <=> Triphosphate + Cobamide coenzyme (R01492, EC 2.5.1.17). Catalysed by cob(I)alamin adenosyltransferase: MMAB.
  Pyridoxine <=> Pyridoxine phosphate. ATP + Pyridoxine <=> ADP + Pyridoxine phosphate (R01909, EC 2.7.1.35). Catalysed by pyridoxine kinase: PDXK.
  Pyridoxine <=> Pyridoxine phosphate. Pyridoxine + Orthophosphate <=> Pyridoxine phosphate + H2O (R01911, EC 3.1.3.74). Catalysed by pyridoxal phosphate phosphatase PHOSPHO2: PHOSPHO2.
  Retinol <=> Retinal. Retinol + NAD+ <=> Retinal + NADH + H+ (R02124, EC 1.1.1.105). Catalysed by 17beta-estradiol 17-dehydrogenase / all-trans-retinol dehydrogenase (NAD+) / 3alpha(17beta)-hydroxysteroid dehydrogenase (NAD+): HSD17B6 (105500532); all-trans-retinol dehydrogenase (NAD+): 105508672.
  3-(4-Hydroxyphenyl)pyruvate => Homogentisate. 3-(4-Hydroxyphenyl)pyruvate + Oxygen <=> Homogentisate + CO2 (R02521, EC 1.13.11.27). Catalysed by 4-hydroxyphenylpyruvate dioxygenase: HPD (105516331).
  L-Cysteine => [Enzyme]-S-sulfanylcysteine. [Enzyme]-cysteine + L-Cysteine <=> [Enzyme]-S-sulfanylcysteine + L-Alanine (R07460, EC 2.8.1.7). Catalysed by cysteine desulfurase: NFS1 (105502543).
  Retinol <=> Retinal. Retinol + NADP+ <=> Retinal + NADPH + H+ (R08379, EC 1.1.1.300). Catalysed by short-chain dehydrogenase/reductase 3: DHRS3 (105526532); retinol dehydrogenase 11: RDH11 (105517255); retinol dehydrogenase 12: RDH12 (105517256); retinol dehydrogenase 13: RDH13 (105504873).
  7,8-Dihydrobiopterin => Tetrahydrobiopterin. Tetrahydrobiopterin + NADP+ <=> 7,8-Dihydrobiopterin + NADPH + H+ (R11765, EC 1.5.1.3). Catalysed by dihydrofolate reductase: DHFR2, DHFR, 105526701.
  THF-polyglutamate <=> THF-polyglutamate. ATP + THF-polyglutamate(n) + L-Glutamate <=> ADP + Orthophosphate + THF-polyglutamate(n+1) (R04241, EC 6.3.2.17). Catalysed by folylpolyglutamate synthase: FPGS.
  THF-polyglutamate => Tetrahydrofolate. THF-polyglutamate + (n-1) H2O <=> Tetrahydrofolate + (n-1) L-Glutamate (R04242, EC 3.4.19.9). Catalysed by gamma-glutamyl hydrolase: GGH (105504476).

This pathway is Biosynthesis of cofactors - Colobus angolensis palliatus (Angola colobus).
KEGG pathway cang01240
Class: Pathway map

Modules complete in this genome
  Ubiquinone biosynthesis, eukaryotes, 4-hydroxybenzoate + polyprenyl-PP => ubiquinone (M00128)
  Adenine ribonucleotide biosynthesis, IMP => ADP,ATP (M00049)
  Pyrimidine ribonucleotide biosynthesis, UMP => UDP/UTP,CDP/CTP (M00052)
  C1-unit interconversion, eukaryotes (M00141)
  Glutathione biosynthesis, glutamate => glutathione (M00118)
  Coenzyme A biosynthesis, pantothenate => CoA (M00120)
  Heme biosynthesis, animals and fungi, glycine => heme (M00868)
  Tetrahydrobiopterin biosynthesis, GTP => BH4 (M00842)
  Lipoic acid biosynthesis, eukaryotes, octanoyl-ACP => dihydrolipoyl-H (M00882)
  Lipoic acid biosynthesis, animals and bacteria, octanoyl-ACP => dihydrolipoyl-H => dihydrolipoyl-E2 (M00883)
  Molybdenum cofactor biosynthesis, GTP => molybdenum cofactor (M00880)
  NAD biosynthesis, tryptophan => quinolinate => NAD (M00912)
